SRR9274807.asm1 (Gibbons-Lab/2021_microbiome_course_data): Glycolysis / Gluconeogenesis
Organism: an organism or community that the file does not name
23 reactions and 24 genes.
The model file names no subsystems; reactions are grouped by the subsystem or pathway that their identifiers have in BiGG, VMH, KEGG or MetaCyc, so a group may be only a fragment of its pathway.

reaction | equation | compartment | EC | gene rule | PMID
Alcohol dehydrogenase (ethanol, NADP) | Ethanol + Nicotinamide adenine dinucleotide phosphate ⇌ Acetaldehyde + H+ + Nicotinamide adenine dinucleotide phosphate - reduced | cytosol | 1.1.1.1, 1.1.1.184, 1.1.1.2, 1.1.1.21, 1.1.1.71 | k141_28_50 or k141_45_18 or k141_8_95 | -
Enolase | D-Glycerate 2-phosphate ⇌ H2O + Phosphoenolpyruvate | cytosol | 4.2.1.11 | k141_8_27 | -
Pyruvate kinase | ADP + H+ + Phosphoenolpyruvate → ATP + Pyruvate | cytosol | 2.7.1.40 | k141_66_11 | -
L-lactate dehydrogenase | L-Lactate + Nicotinamide adenine dinucleotide ⇌ H+ + Nicotinamide adenine dinucleotide - reduced + Pyruvate | cytosol | 1.1.1.27 | k141_28_34 or k141_7_50 or (k141_28_34 and k141_7_50) | -
Pyruvate dehydrogenase | Coenzyme A + Nicotinamide adenine dinucleotide + Pyruvate → Acetyl-CoA + CO2 + Nicotinamide adenine dinucleotide - reduced | cytosol | 1.2.1.51, 1.2.4.1, 1.8.1.4, 2.3.1.12 | k141_17_72 or k141_8_81 | -
Fructose-bisphosphate aldolase | D-Fructose 1,6-bisphosphate ⇌ Dihydroxyacetone phosphate + Glyceraldehyde 3-phosphate | cytosol | 4.1.2.13 | k141_23_12 | -
Triose-phosphate isomerase | Dihydroxyacetone phosphate ⇌ Glyceraldehyde 3-phosphate | cytosol | 5.3.1.1 | k141_7_52 or k141_7_53 | -
Glyceraldehyde-3-phosphate dehydrogenase | Glyceraldehyde 3-phosphate + Nicotinamide adenine dinucleotide + Phosphate ⇌ 3-Phospho-D-glyceroyl phosphate + H+ + Nicotinamide adenine dinucleotide - reduced | cytosol | 1.2.1.12, 1.2.1.59 | k141_68_24 | -
Glyceraldehyde-3-phosphate dehydrogenase (NAD(P)+) (phosphorylating) | 3-Phospho-D-glyceroyl phosphate + H+ + Nicotinamide adenine dinucleotide phosphate - reduced → Glyceraldehyde 3-phosphate + Nicotinamide adenine dinucleotide phosphate + Phosphate | cytosol | 1.2.1.13, 1.2.1.59 | k141_68_24 | -
Phosphoglycerate kinase | 3-Phospho-D-glycerate + ATP ⇌ 3-Phospho-D-glyceroyl phosphate + ADP | cytosol | 2.7.2.3 | k141_7_53 | -
Fructose-bisphosphatase | D-Fructose 1,6-bisphosphate + H2O → D-Fructose 6-phosphate + Phosphate | cytosol | 3.1.3.11 | k141_67_38 | -
Glucose 6 phosphate isomerase | Beta D glucose 6 phosphate ⇌ D-Fructose 6-phosphate | cytosol | 5.3.1.9 | k141_30_30 | -
Glucose-6-phosphate isomerase | D-Glucose 6-phosphate ⇌ D-Fructose 6-phosphate | cytosol | 5.3.1.9 | k141_30_30 | -
Glucose-6-phosphateisomerase,glycosome | Alpha-D-glucose 6 phosphate ⇌ D-Fructose 6-phosphate | cytosol | - | k141_30_30 | -
Glucose-1-phosphatase | D-Glucose 1-phosphate + H2O → D-Glucose + Phosphate | cytosol | 3.1.3.10 | k141_8_47 | -
Hexokinase (D-glucose:ATP) | ATP + D-Glucose → ADP + D-Glucose 6-phosphate + H+ | cytosol | 2.7.1.1, 2.7.1.2 | k141_13_85 or k141_45_8 | -
Glucose-6-phosphate phosphatase | D-Glucose 6-phosphate + H2O → D-Glucose + Phosphate | cytosol | 3.1.3.58, 3.1.3.9 | k141_13_85 or k141_8_47 | -
Glycine-cleavage complex | Dihydrolipolprotein H2S2X + Nicotinamide adenine dinucleotide → H+ + Lipoylprotein S2X + Nicotinamide adenine dinucleotide - reduced | cytosol | 1.8.1.4 | k141_17_72 or k141_8_81 or (k141_17_72 and k141_57_54) | -
Glucose-1-phosphate adenylyltransferase | ATP + D-Glucose 1-phosphate + H+ → ADPglucose + Diphosphate | cytosol | 2.7.7.27 | k141_48_104 | -
Glucokinase/hexokinase (glc-A) | ATP + Alpha D-glucose → ADP + Alpha-D-glucose 6 phosphate + H+ | cytosol | - | k141_45_8 | -
Phosphoglycerate mutase | D-Glycerate 2-phosphate ⇌ 3-Phospho-D-glycerate | cytosol | 5.4.2.1, 5.4.2.11, 5.4.2.12 | k141_17_99 or k141_48_85 | -
1,4-alpha-glucan branching enzyme (glycogen -> bglycogen) | Glycogen C6H10O5 → Branching glycogen | cytosol | 2.4.1.18 | k141_8_4 | -
Glycogen debranching enzyme (bglycogen -> glycogen) | Branching glycogen → Glycogen C6H10O5 | cytosol | 2.4.1.18 | k141_53_25 | -

Genes: k141_28_50, k141_45_18, k141_8_95, k141_8_27, k141_23_12, k141_67_38, k141_8_47, k141_30_30, k141_13_85, k141_68_24, k141_17_72, k141_8_81, k141_57_54, k141_8_4, k141_53_25, k141_48_104, k141_45_8, k141_28_34, k141_7_50, k141_7_53, k141_17_99, k141_48_85, k141_66_11, k141_7_52